# Cardiolipin Biosynthesis CL(16:0/20:4(5Z,8Z,11Z,14Z)/22:1(13Z)/22:1(13Z)) (SMP0098668, PW099691)

Organism: Drosophila melanogaster
Category: Metabolic

## Description
Cardiolipin (CL) is an important component of the inner mitochondrial membrane where it constitutes about 20% of the total lipid composition. It is essential for the optimal function of numerous enzymes that are involved in mitochondrial energy metabolism (Wikipedia). Cardiolipin biosynthesis occurs mainly in the mitochondria, but there also exists an alternative synthesis route for CDP-diacylglycerol that takes place in the endoplasmic reticulum. This second route may supplement this pathway. All membrane-localized enzymes are coloured dark green in the image. First, dihydroxyacetone phosphate (or glycerone phosphate) from glycolysis is used by the cytosolic enzyme glycerol-3-phosphate dehydrogenase [NAD(+)] to synthesize sn-glycerol 3-phosphate. Second, the mitochondrial outer membrane enzyme glycerol-3-phosphate acyltransferase esterifies an acyl-group to the sn-1 position of sn-glycerol 3-phosphate to form 1-acyl-sn-glycerol 3-phosphate (lysophosphatidic acid or LPA). Third, the enzyme 1-acyl-sn-glycerol-3-phosphate acyltransferase converts LPA into phosphatidic acid (PA or 1,2-diacyl-sn-glycerol 3-phosphate) by esterifying an acyl-group to the sn-2 position of the glycerol backbone. PA is then transferred to the inner mitochondrial membrane to continue cardiolipin synthesis. Fourth, magnesium-dependent phosphatidate cytidylyltransferase catalyzes the conversion of PA into CDP-diacylglycerol. Fifth, CDP-diacylglycerol--glycerol-3-phosphate 3-phosphatidyltransferase synthesizes phosphatidylglycerophosphate (PGP). Sixth, phosphatidylglycerophosphatase and protein-tyrosine phosphatase dephosphorylates PGP to form phosphatidylglycerol (PG). Last, cardiolipin synthase catalyzes the synthesis of cardiolipin by transferring a phosphatidyl group from a second CDP-diacylglycerol to PG. It requires a divalent metal cation cofactor.

## Steps
1. NADH + Dihydroxyacetone phosphate + Hydrogen Ion => NAD + Glycerol 3-phosphate; catalyst: Glycerol-3-phosphate dehydrogenase [NAD(+)], cytoplasmic (Gpdh)
2. Palmityl-CoA + Glycerol 3-phosphate => Coenzyme A + LPA(16:0/0:0); catalyst: BcDNA.GH07066 (mino)
3. Arachidonyl-CoA + LPA(16:0/0:0) => Coenzyme A + PA(16:0/20:4(5Z,8Z,11Z,14Z)); catalyst: 1-acyl-sn-glycerol-3-phosphate acyltransferase (Agpat1)
4. Transport: PA(16:0/20:4(5Z,8Z,11Z,14Z)) [Mitochondrial Outer Membrane] => PA(16:0/20:4(5Z,8Z,11Z,14Z)) [Mitochondrial Inner Membrane]
5. Cytidine triphosphate + PA(16:0/20:4(5Z,8Z,11Z,14Z)) => CDP-DG(16:0/20:4(5Z,8Z,11Z,14Z)) + Pyrophosphate; catalyst: Phosphatidate cytidylyltransferase (CdsA-RA); EC 2.7.7.41
6. CDP-DG(16:0/20:4(5Z,8Z,11Z,14Z)) + Glycerol 3-phosphate => Cytidine monophosphate + PGP(16:0/20:4(5Z,8Z,11Z,14Z)); catalyst: CDP-diacylglycerol--glycerol-3-phosphate 3-phosphatidyltransferase (PL D); EC 2.7.8.5
7. Water + PGP(16:0/20:4(5Z,8Z,11Z,14Z)) => PG(16:0/20:4(5Z,8Z,11Z,14Z)) + Phosphate; catalyst: Phosphatidylglycerophosphatase and protein-tyrosine phosphatase 1 (PTPMT1)
8. PG(16:0/20:4(5Z,8Z,11Z,14Z)) + CDP-DG(22:1(13Z)/22:1(13Z)) => Cytidine monophosphate + CL(16:0/20:4(5Z,8Z,11Z,14Z)/22:1(13Z)/22:1(13Z)); catalyst: Probable cardiolipin synthase (CMP-forming) (CLS)

## Linked pathways
Glycolysis via Dihydroxyacetone phosphate

## Proteins
Phosphatidate cytidylyltransferase (CdsA-RA, B6IDT4); BcDNA.GH07066 (mino, Q9Y137); 1-acyl-sn-glycerol-3-phosphate acyltransferase (Agpat1, Q9VYJ4); Glycerol-3-phosphate dehydrogenase [NAD(+)], cytoplasmic (Gpdh, Q9VML0); CDP-diacylglycerol--glycerol-3-phosphate 3-phosphatidyltransferase (PL D, Q9VE36); Phosphatidylglycerophosphatase and protein-tyrosine phosphatase 1 (PTPMT1, Q9VCI6); Probable cardiolipin synthase (CMP-forming) (CLS, Q9VBN4)

## Metabolites
Arachidonyl-CoA; CDP-DG(16:0/20:4(5Z,8Z,11Z,14Z)); CDP-DG(22:1(13Z)/22:1(13Z)); CL(16:0/20:4(5Z,8Z,11Z,14Z)/22:1(13Z)/22:1(13Z)); Coenzyme A; Cytidine monophosphate; Cytidine triphosphate; Dihydroxyacetone phosphate; Glycerol 3-phosphate; Hydrogen Ion; LPA(16:0/0:0); NAD; NADH; PA(16:0/20:4(5Z,8Z,11Z,14Z)); PG(16:0/20:4(5Z,8Z,11Z,14Z)); PGP(16:0/20:4(5Z,8Z,11Z,14Z)); Palmityl-CoA; Phosphate; Pyrophosphate; Water